. (ModelSEED/MicrobiomeNotebooks): genome-scale metabolic model of Blautia sp. KLE 1732
File Blautia-sp-KLE-1732-HM-1032-MAF-2 in the GitHub repository ModelSEED/MicrobiomeNotebooks.

The model has 1204 reactions, 1133 metabolites and 872 genes. Metabolites by compartment: cytosol 1033, extracellular 100.
The model file names no subsystems; reactions are grouped by the subsystem or pathway that their identifiers have in BiGG, VMH, KEGG or MetaCyc, so a group may be only a fragment of its pathway.

Subsystems (reactions, genes):
- Reactions with no subsystem: 279, 235
- Transport: 110, 147
- Exchange and demand reactions: 104, 0
- Purine metabolism: 66, 47
- Pyrimidine metabolism: 52, 39
- Porphyrin and chlorophyll metabolism: 39, 30
- Fatty acid biosynthesis: 37, 12
- Galactose metabolism: 26, 27
- Arginine and proline metabolism: 22, 22
- Phenylalanine, tyrosine and tryptophan biosynthesis: 22, 22
- Cysteine and methionine metabolism: 19, 19
- Lysine biosynthesis: 18, 12
- Nicotinate and nicotinamide metabolism: 18, 15
- Glycine, serine and threonine metabolism: 18, 29
- Folate biosynthesis: 17, 15
- Methane metabolism: 16, 8
- Glycolysis / Gluconeogenesis: 15, 28
- Pentose phosphate pathway: 14, 15
- Pantothenate and CoA biosynthesis: 13, 10
- Terpenoid backbone biosynthesis: 13, 8
- Alanine, aspartate and glutamate metabolism: 13, 24
- Valine, leucine and isoleucine biosynthesis: 13, 15
- Amino sugar and nucleotide sugar metabolism: 12, 14
- Histidine metabolism: 11, 11
- Glycerophospholipid metabolism: 11, 4
- Starch and sucrose metabolism: 10, 16
- Riboflavin metabolism: 10, 5
- One carbon pool by folate: 10, 12
- Pentose and glucuronate interconversions: 9, 10
- Thiamine metabolism: 9, 7
- Citrate cycle (TCA cycle): 8, 9
- Pyruvate metabolism: 8, 11
- biotin biosynthesis I: 8, 6
- Peptidoglycan biosynthesis: 7, 6
- Streptomycin biosynthesis: 7, 11
- Fructose and mannose metabolism: 7, 10
- Propanoate metabolism: 6, 17
- Vitamin B6 metabolism: 6, 5
- methanofuran biosynthesis: 6, 0
- Glycerolipid metabolism: 5, 12
- Glyoxylate and dicarboxylate metabolism: 5, 9
- molybdenum cofactor biosynthesis: 5, 10
- Lysine degradation: 4, 2
- Taurine and hypotaurine metabolism: 4, 2
- Valine, leucine and isoleucine degradation: 4, 2
- Inositol phosphate metabolism: 4, 4
- Lipopolysaccharide biosynthesis: 4, 4
- archaetidylserine and archaetidylethanolamine biosynthesis: 4, 0
- Sulfur metabolism: 3, 3
- Ubiquinone and other terpenoid-quinone biosynthesis: 3, 5
- D-Glutamine and D-glutamate metabolism: 3, 3
- beta-Alanine metabolism: 3, 3
- Phenylalanine metabolism: 2, 12
- Carbon fixation in photosynthetic organisms: 2, 4
- Biotin metabolism: 2, 2
- superpathway of chorismate metabolism: 2, 2
- Glutathione metabolism: 2, 5
- Nitrogen metabolism: 2, 1
- Butanoate metabolism: 2, 2
- adenosylcobalamin biosynthesis II (aerobic): 2, 2
- D-Alanine metabolism: 2, 2
- thiazole biosynthesis II (aerobic bacteria): 2, 2
- reductive acetyl coenzyme A pathway I (homoacetogenic bacteria): 2, 2
- superpathway of fucose and rhamnose degradation: 2, 2
- thiazole biosynthesis I (facultative anaerobic bacteria): 2, 2
- coenzyme M biosynthesis I: 2, 0
- archaetidylinositol biosynthesis: 2, 0
- S-adenosyl-L-methionine cycle I: 1, 1
- (aminomethyl)phosphonate degradation: 1, 2
- D-arabinose degradation II: 1, 1
- L-lysine biosynthesis I: 1, 1
- Ascorbate and aldarate metabolism: 1, 1
- rubber biosynthesis: 1, 1
- glycerol degradation V: 1, 3
- superpathway of methylglyoxal degradation: 1, 1
- ophiobolin F biosynthesis: 1, 1
- aerobic respiration I (cytochrome c): 1, 3
- Selenocompound metabolism: 1, 1
- Benzoate degradation: 1, 2
- Carbon fixation pathways in prokaryotes: 1, 3
- 9-decynoate biosynthesis: 1, 2
- sedoheptulose bisphosphate bypass: 1, 3
- enterobacterial common antigen biosynthesis: 1, 1
- Xylene degradation: 1, 1
- lactate biosynthesis (archaea): 1, 2
- cytidylyl molybdenum cofactor biosynthesis: 1, 2
- superpathway of branched chain amino acid biosynthesis: 1, 1
- coenzyme B/coenzyme M regeneration III (coenzyme F420-dependent): 1, 3
- ATP biosynthesis: 1, 16
- thiamine diphosphate biosynthesis I (E. coli): 1, 1
- prenylated FMNH2 biosynthesis: 1, 1
- methylerythritol phosphate pathway I: 1, 1
- Entner-Doudoroff pathway III (semi-phosphorylative): 1, 1
- thioredoxin pathway: 1, 3
- glycogen degradation I: 1, 2
- thiazole component of thiamine diphosphate biosynthesis I: 1, 4
- tetrahydromethanopterin biosynthesis: 1, 1
- Tryptophan metabolism: 1, 0
- aminopropanol phosphate biosynthesis II: 1, 0
- L-lysine degradation VII: 1, 0
- Tyrosine metabolism: 1, 0

Biomass reaction GramNegativeBiomass: 0.0332 DNA + 0.6256 Protein + 0.2202 mRNA + 0.00548423 CoM + 0.00548423 5-O-({[(2S)-1-{[(1S)-1-carboxylato-4-{[(1S)-1-carboxylato-4-{[(1S)-1,3-dicarboxylatopropyl]amino}-4-oxobutyl]amino}-4-oxobutyl]amino}-1-oxopropan-2-yl]oxy}phosphinato)-1-deoxy-1-(8-hydroxy-2,4-dioxo-2H-pyrimido[4,5-b]quinolin-3-id-10(4H)-yl)-D-ribitol + 0.00548423 Calomide + 0.00548423 HTP + 0.00548423 Tetrahydrofolate + 0.00548423 Acetyl-CoA + 0.00548423 CoA + 0.00548423 NAD + 0.00548423 NADH + 0.00548423 NADP + 0.00548423 NADPH + 0.00548423 Succinyl-CoA + 0.00548423 methanofuran b + 0.00548423 Putrescine + 0.00548423 Spermidine + 0.00548423 ACP + 0.0106068 2,3-bis-O-geranylgeranyl-sn-glycero-1-phosphoethanolamine + 0.0106068 (2S)-2,3-bis{[(3R,7R,11R)-3,7,11,15-tetramethylhexadecyl]oxy}propyl (1S,2R,3S,4S,5R,6R)-2,3,4,6-tetrahydroxy-5-(phosphonatooxy)cyclohexyl phosphate + 0.0106068 2,3-O-diphytanyl-sn-glycero-1-phospho-myo-inositol + 0.0106068 2,3-O-phytanyl-sn-glycero-1-phosphoethanolamine + 0.0106068 (2S,8S,12E,16E,20E)-2-azaniumyl-13,17,21,25-tetramethyl-5-oxido-8-{[(2E,6E,10E)-3,7,11,15-tetramethylhexadeca-2,6,10,14-tetraen-1-yl]oxy}-4,6,10-trioxa-5-phosphahexacosa-12,16,20,24-tetraen-1-oate 5-oxide + 0.0106068 (2S,8S,13R,17R,21R)-2-azaniumyl-13,17,21,25-tetramethyl-5-oxido-8-{[(3R,7R,11R)-3,7,11,15-tetramethylhexadecyl]oxy}-4,6,10-trioxa-5-phosphahexacosan-1-oate 5-oxide + 0.00432681 UDP-glucose + 0.00432681 UDP-galactose + 0.00432681 UDP-N-acetyl-D-galactosamine + 0.00432681 UDPglucuronate + 40 ATP + 40 H2O => 0.00548423 Dimethylbenzimidazole + 0.00548423 Cobinamide + 39.9945 ADP + 0.00548423 apo-ACP + 39.9945 Phosphate + 40 H+ + Biomass